One subsystem of FNED7-bin-9_model_KBase_model (celawson87/reverseEcology), a genome-scale metabolic model of an organism or community that the file does not name: 10 reactions and 10 genes.
The model file names no subsystems; reactions are grouped by the subsystem or pathway that their identifiers have in BiGG, VMH, KEGG or MetaCyc, so a group may be only a fragment of its pathway.

1. (S)-malate:NAD+ oxidoreductase, EC 1.1.1.299, 1.1.1.37
   NAD + L-Malate <=> NADH + Oxaloacetate + H+  (cytosol_0)
   Genes: ((FNED7-bin-9.genome.CDS.1876)) or ((FNED7-bin-9.genome.CDS.1876))

2. acetyl CoA oxaloacetate C acetyltransferase thioester hydrolysing, EC 2.3.3.1, 2.3.3.16, 2.3.3.3
   H2O + Acetyl-CoA + Oxaloacetate => CoA + H+ + Citrate  (cytosol_0)
   Genes: ((FNED7-bin-9.genome.CDS.2678)) or ((FNED7-bin-9.genome.CDS.2401))

3. citrate hydro lyase cis aconitate forming, EC 4.2.1.3, 4.2.1.4
   Citrate <=> H2O + cis-Aconitate  (cytosol_0)
   Genes: FNED7-bin-9.genome.CDS.1435 or FNED7-bin-9.genome.CDS.2305

4. isocitrate hydro lyase cis aconitate forming, EC 4.2.1.3
   Isocitrate <=> H2O + cis-Aconitate  (cytosol_0)
   Genes: FNED7-bin-9.genome.CDS.1435 or FNED7-bin-9.genome.CDS.2305

5. Succinate:CoA ligase (ADP-forming), EC 6.2.1.5
   ATP + CoA + Succinate <=> ADP + Phosphate + Succinyl-CoA  (cytosol_0)
   Genes: (FNED7-bin-9.genome.CDS.1883) and (FNED7-bin-9.genome.CDS.1882)

6. S malate hydro lyase fumarate forming, EC 4.2.1.2
   L-Malate <=> H2O + Fumarate  (cytosol_0)
   Genes: FNED7-bin-9.genome.CDS.2608

7. Isocitrate:NADP+ oxidoreductase (decarboxylating), EC 1.1.1.42
   NADP + Isocitrate <=> NADPH + H+ + Oxalosuccinate  (cytosol_0)
   Genes: FNED7-bin-9.genome.CDS.1875

8. oxalosuccinate carboxy lyase 2 oxoglutarate forming, EC 1.1.1.42, 4.1.1.-
   H+ + Oxalosuccinate => CO2 + 2-Oxoglutarate  (cytosol_0)
   Genes: FNED7-bin-9.genome.CDS.1875

9. 2-Oxoglutarate:Thiamin diphosphate 2-oxidoreductase(decarboxylating, EC 1.2.4.2
   2-Oxoglutarate + TPP + H+ => CO2 + 3-Carboxy-1-hydroxypropyl-ThPP  (cytosol_0)
   Genes: FNED7-bin-9.genome.CDS.2574

10. 3-Carboxy-1-hydroxypropyl-ThPP:lipoamde, EC 1.2.4.2
   Lipoamide + 3-Carboxy-1-hydroxypropyl-ThPP <=> TPP + S-Succinyldihydrolipoamide  (cytosol_0)
   Genes: FNED7-bin-9.genome.CDS.2574

Subsystem: Citrate cycle (TCA cycle)